Cardiolipin Biosynthesis CL(i-14:0/18:2(9Z,11Z)/24:0/24:0) (PW244051)

Organism: Homo sapiens
Category: Metabolic

Reactions among these elements:
1. Dihydroxyacetone phosphate + NADH => Glycerol 3-phosphate + NAD; enzyme: Glycerol-3-phosphate dehydrogenase [NAD(+)], cytoplasmic (GPD1)
2. Isotetradecanoyl-CoA + Glycerol 3-phosphate => Coenzyme A + LysoPA(i-14:0/0:0); enzyme: Glycerol-3-phosphate acyltransferase (GPAM)

Proteins:
Glycerol-3-phosphate dehydrogenase [NAD(+)], cytoplasmic (GPD1, P21695); 1-Acyl-sn-glycerol-3-phosphate acyltransferase epsilon (AGPAT5, Q9NUQ2); Phosphatidate cytidylyltransferase 2 (CDS2, O95674); CDP-diacylglycerol--glycerol-3-phosphate 3-phosphatidyltransferase, mitochondrial (PGS1, Q32NB8); Phosphatidylglycerophosphatase and protein-tyrosine phosphatase 1 (PTPMT1, Q8WUK0); Cardiolipin synthase (CRLS1, Q9UJA2); Glycerol-3-phosphate acyltransferase

Genes in the diagram:
GPAM

Metabolites:
(9Z,11Z)-Octadecadienoyl-CoA; CDP-DG(24:0/24:0); CDP-DG(i-14:0/18:2(9Z,11Z)); Coenzyme A; Cytidine monophosphate; Cytidine triphosphate; Dihydroxyacetone phosphate; Glycerol 3-phosphate; Hydrogen Ion; Isotetradecanoyl-CoA; LysoPA(i-14:0/0:0); NAD; NADH; PG(16:0/16:0); Phosphate; Pyrophosphate; Water

Description:
Cardiolipin (CL) is an important component of the inner mitochondrial membrane where it constitutes about 20% of the total lipid composition. It is essential for the optimal function of numerous enzymes that are involved in mitochondrial energy metabolism (Wikipedia). Cardiolipin biosynthesis occurs mainly in the mitochondria, but there also exists an alternative synthesis route for CDP-diacylglycerol that takes place in the endoplasmic reticulum. This second route may supplement this pathway. All membrane-localized enzymes are coloured dark green in the image. First, dihydroxyacetone phosphate (or glycerone phosphate) from glycolysis is used by the cytosolic enzyme glycerol-3-phosphate dehydrogenase [NAD(+)] to synthesize sn-glycerol 3-phosphate. Second, the mitochondrial outer membrane enzyme glycerol-3-phosphate acyltransferase esterifies an acyl-group to the sn-1 position of sn-glycerol 3-phosphate to form 1-acyl-sn-glycerol 3-phosphate (lysophosphatidic acid or LPA). Third, the enzyme 1-acyl-sn-glycerol-3-phosphate acyltransferase converts LPA into phosphatidic acid (PA or 1,2-diacyl-sn-glycerol 3-phosphate) by esterifying an acyl-group to the sn-2 position of the glycerol backbone. PA is then transferred to the inner mitochondrial membrane to continue cardiolipin synthesis. Fourth, magnesium-dependent phosphatidate cytidylyltransferase catalyzes the conversion of PA into CDP-diacylglycerol. Fifth, CDP-diacylglycerol--glycerol-3-phosphate 3-phosphatidyltransferase synthesizes phosphatidylglycerophosphate (PGP). Sixth, phosphatidylglycerophosphatase and protein-tyrosine phosphatase dephosphorylates PGP to form phosphatidylglycerol (PG). Last, cardiolipin synthase catalyzes the synthesis of cardiolipin by transferring a phosphatidyl group from a second CDP-diacylglycerol to PG. It requires a divalent metal cation cofactor.

References:
PMID 16678169, PMID 21173190, PMID 22409430, PMID 18238778, PMID 16460752